Cell wall biosynthesis in Bacteroides vulgatus ERR1022358
Subsystem of AGORA2 Bacteroides vulgatus ERR1022358, a genome-scale metabolic model of Bacteroides vulgatus ERR1022358, version 2.01. It holds 29 reactions and 16 genes.

- Acetyl-CoA + D-Glucosamine 1-phosphate => N-Acetyl-D-glucosamine 1-phosphate + CoA + H+ in the cytosol. glucosamine-1-phosphate N-acetyltransferase (EC 2.3.1.157), no gene assigned. MetaNetX MNXR2417.
- ATP + Ammonium + Undecaprenyl-diphospho-N-acetylmuramoyl-(N-acetylglucosamine)-L-alanyl-D-glutamyl-L-lysyl-D-alanyl-D-alanine => ADP + H+ + phosphate + Undecaprenyl-diphospho-N-acetylmuramoyl-(N-acetylglucosamine)-L-alanyl-D-glutaminyl-L-lysyl-D-alanyl-D-alanine in the cytosol. glutamine synthetase (uaaAgld) (EC 6.3.1.2), encoded by ERR1022358.contigs.RAST.CDS.2767. MetaNetX MNXR83019.
- D-Glucosamine 1-phosphate <=> D-Glucosamine 6-phosphate in the cytosol. phosphoglucosamine mutase (EC 5.4.2.10), encoded by ERR1022358.contigs.RAST.CDS.2208. MetaNetX MNXR4183.
- Prenol-45n teichoic acid + 45 UDPglucose <=> 45 H+ + Prenol-45n teichoic acid-glucose substituted + 45 UDP in the cytosol. Polyglycerol-phosphate alpha-glucosyltransferase, encoded by ERR1022358.contigs.RAST.CDS.2966. MetaNetX MNXR80491.
- dTDP-4-dehydro-6-deoxy-alpha-D-glucose(2-) => dTDP-4-dehydro-6-deoxy-L-mannose(2-) in the cytosol. DTDP-4-Dehydrorhamnose 3, 5-Epimerase (EC 5.1.3.13), encoded by ERR1022358.contigs.RAST.CDS.3464 or ERR1022358.contigs.RAST.CDS.544 or ERR1022358.contigs.RAST.CDS.2987. MetaNetX MNXR74752.
- Myristoyllipoteichoic acid (n=24), linked, unsubstituted + 24 UDPglucose <=> 24 H+ + Myristoyllipoteichoic acid (n=24), linked, glucose substituted + 24 UDP in the cytosol. Myristoyl-lipoteichoic acid synthesis n=24 linked glucose substituted, encoded by ERR1022358.contigs.RAST.CDS.2966. MetaNetX MNXR80535.
- Palmitoyllipoteichoic acid (n=24), linked, unsubstituted + 24 UDPglucose <=> 24 H+ + Palmitoyllipoteichoic acid (n=24), linked, glucose substituted + 24 UDP in the cytosol. Palmitoyl-lipoteichoic acid synthesis n=24 linked glucose substituted, encoded by ERR1022358.contigs.RAST.CDS.2966. MetaNetX MNXR80534.
- Stearoyllipoteichoic acid (n=24), linked, unsubstituted + 24 UDPglucose <=> 24 H+ + Stearoyllipoteichoic acid (n=24), linked, glucose substituted + 24 UDP in the cytosol. Stearoyl-lipoteichoic acsd synthesis n=24 linked glucose substituted, encoded by ERR1022358.contigs.RAST.CDS.2966. MetaNetX MNXR80536.
- Anteisopentadecanoyllipoteichoic acid (n=24), linked, unsubstituted + 24 UDPglucose <=> Anteisopentadecanoyllipoteichoic acid (n=24), linked, glucose substituted + 24 H+ + 24 UDP in the cytosol. Anteisopentadecanoyl-lipoteichoic acid synthesis n=24 linked glucose substituted, encoded by ERR1022358.contigs.RAST.CDS.2966. MetaNetX MNXR80541.
- Anteisoheptadecanoyllipoteichoic acid (n=24), linked, unsubstituted + 24 UDPglucose <=> Anteisoheptadecanoyllipoteichoic acid (n=24), linked, glucose substituted + 24 H+ + 24 UDP in the cytosol. Anteisoheptadecanoyl-lipoteichoic acid synthesis n=24 linked glucose substituted, encoded by ERR1022358.contigs.RAST.CDS.2966. MetaNetX MNXR80538.
- Isotetradecanoyllipoteichoic acid (n=24), linked, unsubstituted + 24 UDPglucose <=> 24 H+ + Isotetradecanoyllipoteichoic acid (n=24), linked, glucose substituted + 24 UDP in the cytosol. Isotetradecanoyl-lipoteichoic acid synthesis n=24 linked glucose substituted, encoded by ERR1022358.contigs.RAST.CDS.2966. MetaNetX MNXR80539.
- Isopentadecanoyllipoteichoic acid (n=24), linked, unsubstituted + 24 UDPglucose <=> 24 H+ + Isopentadecanoyllipoteichoic acid (n=24), linked, glucose substituted + 24 UDP in the cytosol. Isopentadecanoyl-lipoteichoic acid synthesis n=24 linked glucose substituted, encoded by ERR1022358.contigs.RAST.CDS.2966. MetaNetX MNXR80540.
- Isohexadecanoyllipoteichoic acid (n=24), linked, unsubstituted + 24 UDPglucose <=> 24 H+ + Isohexadecanoyllipoteichoic acid (n=24), linked, glucose substituted + 24 UDP in the cytosol. Isohexadecanoyl-lipoteichoic acid synthesis n=24 linked glucose substituted, encoded by ERR1022358.contigs.RAST.CDS.2966. MetaNetX MNXR80542.
- Isoheptadecanoyllipoteichoic acid (n=24), linked, unsubstituted + 24 UDPglucose <=> 24 H+ + Isoheptadecanoyllipoteichoic acid (n=24), linked, glucose substituted + 24 UDP in the cytosol. Isoheptadecanoyl-lipoteichoic acid synthesis n=24 linked glucose substituted, encoded by ERR1022358.contigs.RAST.CDS.2966. MetaNetX MNXR80537.
- 45 UDP-N-acetyl-D-galactosamine(2-) + 45 UDP-D-glucuronate <=> 45 H+ + teichuronic acid (GlcA + GalNac, 45 repeating unit) + 45 UDP + 45 UMP in the cytosol. teichuronic acid n=45 unlinked GalNAc-GlcA repeated, encoded by unknown genes and ERR1022358.contigs.RAST.CDS.3467 and unknown genes. MetaNetX MNXR67395.
- H+ + NADPH + UDP-N-acetyl-3-O-(1-carboxyvinyl)-D-glucosamine => NADP+ + UDP-N-acetylmuramate in the cytosol. UDP-N-acetylenolpyruvoylglucosamine reductase (EC 1.1.1.158), encoded by ERR1022358.contigs.RAST.CDS.2340. MetaNetX MNXR55988.
- L-alanine + ATP + UDP-N-acetylmuramate => ADP + H+ + phosphate + UDP-N-acetylmuramoyl-L-alanine in the cytosol. UDP-N-acetylmuramoyl-L-alanine synthetase (EC 6.3.2.8), encoded by ERR1022358.contigs.RAST.CDS.708. MetaNetX MNXR55986.
- ATP + D-Glutamate + UDP-N-acetylmuramoyl-L-alanine => ADP + H+ + phosphate + UDP-N-acetylmuramoyl-L-alanyl-D-glutamate in the cytosol. UDP-N-acetylmuramoyl-L-alanyl-D-glutamate synthetase (EC 6.3.2.9), encoded by ERR1022358.contigs.RAST.CDS.705. MetaNetX MNXR5205.
- meso-2,6-Diaminoheptanedioate + ATP + UDP-N-acetylmuramoyl-L-alanyl-D-glutamate => ADP + H+ + phosphate + UDP-N-acetylmuramoyl-L-alanyl-D-gamma-glutamyl-meso-2,6-diaminopimelate in the cytosol. UDP-N-acetylmuramoyl-L-alanyl-D-glutamyl-meso-2,6-diaminopimelate synthetase (EC 6.3.2.13), encoded by ERR1022358.contigs.RAST.CDS.703. MetaNetX MNXR5186.
- D-Alanyl-D-alanine + ATP + UDP-N-acetylmuramoyl-L-alanyl-D-gamma-glutamyl-meso-2,6-diaminopimelate => ADP + H+ + phosphate + UDP-N-acetylmuramoyl-L-alanyl-D-glutamyl-meso-2,6-diaminopimeloyl-D-alanyl-D-alanine in the cytosol. UDP-N-acetylmuramoyl-L-alanyl-D-glutamyl-meso-2,6-diaminopimeloyl-D-alanyl-D-alanine synthetase (EC 6.3.2.15), no gene assigned. MetaNetX MNXR5251.
- Undecaprenyl phosphate + UDP-N-acetylmuramoyl-L-alanyl-D-glutamyl-meso-2,6-diaminopimeloyl-D-alanyl-D-alanine => Undecaprenyl-diphospho-N-acetylmuramoyl-L-alanyl-D-glutamyl-meso-2,6-diaminopimeloyl-D-alanyl-D-alanine + UMP in the cytosol. phospho-N-acetylmuramoyl-pentapeptide-transferase (meso-2,6-diaminopimelate) (EC 2.7.8.13), encoded by ERR1022358.contigs.RAST.CDS.704. MetaNetX MNXR4101.
- UDP-N-acetyl-alpha-D-glucosamine(2-) + Undecaprenyl-diphospho-N-acetylmuramoyl-L-alanyl-D-glutamyl-meso-2,6-diaminopimeloyl-D-alanyl-D-alanine => H+ + Undecaprenyl-diphospho-N-acetylmuramoyl-(N-acetylglucosamine)-L-ala-D-glu-meso-2,6-diaminopimeloyl-D-ala-D-ala + UDP in the cytosol. UDP-N-acetylglucosamine-N-acetylmuramyl-(pentapeptide)pyrophosphoryl-undecaprenol N-acetylglucosamine transferase (EC 2.4.1.227), encoded by ERR1022358.contigs.RAST.CDS.707. MetaNetX MNXR55985.
- ATP + Ammonium + Undecaprenyl-diphospho-N-acetylmuramoyl-(N-acetylglucosamine)-L-ala-D-glu-meso-2,6-diaminopimeloyl-D-ala-D-ala => ADP + H+ + phosphate + Undecaprenyl-diphospho-N-acetylmuramoyl-(N-acetylglucosamine)-L-alanyl-D-glutaminyl-meso-2,6-diaminopimeloyl-D-alanyl-D-alanine in the cytosol. glutamine synthetase (uaagmda) (EC 6.3.1.2), encoded by ERR1022358.contigs.RAST.CDS.2767. MetaNetX MNXR83021.
- Peptidoglycan polymer (n-1 subunits) + H+ + Undecaprenyl-diphospho-N-acetylmuramoyl-(N-acetylglucosamine)-L-ala-D-glu-meso-2,6-diaminopimeloyl-D-ala-D-ala => Peptidoglycan polymer (n subunits) + CO2 + Undecaprenyl diphosphate in the cytosol. Peptidoglycan subunit synthesis, no gene assigned. MetaNetX MNXR67415.
- H2O + Undecaprenyl diphosphate => H+ + phosphate + Undecaprenyl phosphate in the cytosol. undecaprenyl-diphosphatase (EC 3.6.1.27), encoded by ERR1022358.contigs.RAST.CDS.1903. MetaNetX MNXR55989.
- UDP-N-acetylmuramoyl-L-alanyl-gamma-D-glutamyl-L-lysyl-D-alanyl-D-alanine + Undecaprenyl phosphate => Undecaprenyl-diphospho-N-acetylmuramoyl-L-alanyl-gamma-D-glutamyl-L-lysyl-D-alanyl-D-alanine + UMP in the cytosol. phospho-N-acetylmuramoyl-pentapeptide-transferase (gamma-glutamate) (EC 2.7.8.13), encoded by ERR1022358.contigs.RAST.CDS.704. MetaNetX MNXR55822.
- Undecaprenyl-diphospho-N-acetylmuramoyl-L-alanyl-gamma-D-glutamyl-L-lysyl-D-alanyl-D-alanine + UDP-N-acetyl-alpha-D-glucosamine(2-) => H+ + Undecaprenyl-diphospho-N-acetylmuramoyl-(N-acetylglucosamine)-L-alanyl-gamma-D-glutamyl-L-lysyl-D-alanyl-D-alanine + UDP in the cytosol. UDP-N-acetylglucosamine-N-acetylmuramyl-(pentapeptide)pyrophosphoryl-undecaprenol N-acetylglucosamine transferase (EC 2.4.1.227), encoded by ERR1022358.contigs.RAST.CDS.707. MetaNetX MNXR55984.
- ATP + Ammonium + Undecaprenyl-diphospho-N-acetylmuramoyl-(N-acetylglucosamine)-L-alanyl-gamma-D-glutamyl-L-lysyl-D-alanyl-D-alanine => ADP + H+ + phosphate + Undecaprenyl-diphospho-N-acetylmuramoyl-(N-acetylglucosamine)-L-alanyl-D-isoglutaminyl-L-lysyl-D-alanyl-D-alanine in the cytosol. glutamine synthetase (uaaGgla) (EC 6.3.1.2), encoded by ERR1022358.contigs.RAST.CDS.2767. MetaNetX MNXR83020.
- Farnesyl diphosphate + 8 Isopentenyl diphosphate => 8 Diphosphate + Undecaprenyl diphosphate in the cytosol. Undecaprenyl diphosphate synthase (EC 2.5.1.31), encoded by ERR1022358.contigs.RAST.CDS.3502 or ERR1022358.contigs.RAST.CDS.4444. MetaNetX MNXR55990.

Genes: ERR1022358.contigs.RAST.CDS.2767, ERR1022358.contigs.RAST.CDS.704, ERR1022358.contigs.RAST.CDS.2208, ERR1022358.contigs.RAST.CDS.2966, ERR1022358.contigs.RAST.CDS.3464, ERR1022358.contigs.RAST.CDS.544, ERR1022358.contigs.RAST.CDS.2987, ERR1022358.contigs.RAST.CDS.3467, ERR1022358.contigs.RAST.CDS.703, ERR1022358.contigs.RAST.CDS.707, ERR1022358.contigs.RAST.CDS.705, ERR1022358.contigs.RAST.CDS.708, ERR1022358.contigs.RAST.CDS.2340, ERR1022358.contigs.RAST.CDS.1903, ERR1022358.contigs.RAST.CDS.3502, ERR1022358.contigs.RAST.CDS.4444